One subsystem of bin_126 (David-Lee86/min-com-choc), a genome-scale metabolic model of an organism or community that the file does not name: 4 reactions and 8 genes.

reaction | equation | compartment | EC | gene rule | PMID
Guanosine 5'-monophosphate phosphohydrolase | GMP + H2O -> guanosine + phosphate | cytosol | - | - | -
guanosine:orthophosphate ribosyltransferase | guanosine + phosphate <-> guanine + α-D-ribose-1-phosphate | cytosol | - | - | -
Guanine aminohydrolase | H+ + H2O + guanine -> ammonium + xanthine | cytosol | - | (bin_126_contig7_118275_119597_-) or (bin_126_contig2_16547_17011_-) | -
xanthine:NAD+ oxidoreductase | xanthine + NAD+ + H2O <-> urate + NADH + H+ | cytosol | - | (bin_126_contig2_1406973_1407149_-) or (bin_126_contig9_21479_21829_-) or (bin_126_contig9_21036_21398_-) or (bin_126_contig2_1407253_1407531_-) or (bin_126_contig2_1405747_1406931_-) or (bin_126_contig7_125328_126860_+) | -

Genes: bin_126_contig2_1406973_1407149_-, bin_126_contig9_21479_21829_-, bin_126_contig9_21036_21398_-, bin_126_contig2_1407253_1407531_-, bin_126_contig2_1405747_1406931_-, bin_126_contig7_125328_126860_+, bin_126_contig7_118275_119597_-, bin_126_contig2_16547_17011_-

Subsystem: guanosine nucleotides degradation III